Aliivibrio_sp_A23_bc67_testmultiplegenomes (TheMEMOLab/SalmonMicrobialGenomeAtlas_SMGA): Glycerophospholipid metabolism
Organism: an organism or community that the file does not name
5 reactions and 5 genes.
The model file names no subsystems; reactions are grouped by the subsystem or pathway that their identifiers have in BiGG, VMH, KEGG or MetaCyc, so a group may be only a fragment of its pathway.

1. sn Glycero 3 phosphocholine glycerophosphohydrolase (R_rxn00758), EC 3.1.4.2, 3.1.4.46
   H2O + Sn-Glycero-3-phosphocholine → H+ + Glycerol 3-phosphate + Choline  (cytosol)
   Genes: Aliivibrio_sp._A23_bc67__testmultiplegenomes.RAST.CDS.3451

2. sn Glycerol 3 phosphate NAD plus 2 oxidoreductase (R_rxn00611), EC 1.1.1.8, 1.1.1.94
   Nicotinamide adenine dinucleotide + Glycerol 3-phosphate ⇌ H+ + Nicotinamide adenine dinucleotide - reduced + Dihydroxyacetone phosphate  (cytosol)
   Genes: Aliivibrio_sp._A23_bc67__testmultiplegenomes.RAST.CDS.455

3. sn Glycerol 3 phosphate NADP plus 2 oxidoreductase (R_rxn00612), EC 1.1.1.94
   Nicotinamide adenine dinucleotide phosphate + Glycerol 3-phosphate ⇌ H+ + Nicotinamide adenine dinucleotide phosphate - reduced + Dihydroxyacetone phosphate  (cytosol)
   Genes: Aliivibrio_sp._A23_bc67__testmultiplegenomes.RAST.CDS.455

4. sn Glycerol 3 phosphate acceptor 2 oxidoreductase (R_rxn00616), EC 1.1.5.3, 1.1.99.5
   H+ + Flavin adenine dinucleotide oxidized + Glycerol 3-phosphate ⇌ Flavin adenine dinucleotide reduced + Dihydroxyacetone phosphate  (cytosol)
   Genes: Aliivibrio_sp._A23_bc67__testmultiplegenomes.RAST.CDS.3413 or Aliivibrio_sp._A23_bc67__testmultiplegenomes.RAST.CDS.3414 or Aliivibrio_sp._A23_bc67__testmultiplegenomes.RAST.CDS.3422

5. sn Glycero 3 phosphoethanolamine glycerophosphohydrolase (R_rxn01073), EC 3.1.4.2, 3.1.4.46
   H2O + Sn-Glycero-3-phosphoethanolamine → H+ + Glycerol 3-phosphate + Ethanolamine  (cytosol)
   Genes: Aliivibrio_sp._A23_bc67__testmultiplegenomes.RAST.CDS.3451

Genes: Aliivibrio_sp._A23_bc67__testmultiplegenomes.RAST.CDS.455, Aliivibrio_sp._A23_bc67__testmultiplegenomes.RAST.CDS.3413, Aliivibrio_sp._A23_bc67__testmultiplegenomes.RAST.CDS.3414, Aliivibrio_sp._A23_bc67__testmultiplegenomes.RAST.CDS.3422, Aliivibrio_sp._A23_bc67__testmultiplegenomes.RAST.CDS.3451